One subsystem of KBase model GCF_000008345.1, a genome-scale metabolic model of Cutibacterium acnes KPA171202: 16 reactions and 10 genes.
The model file names no subsystems; reactions are grouped by the subsystem or pathway that their identifiers have in BiGG, VMH, KEGG or MetaCyc, so a group may be only a fragment of its pathway.

1. L-Tyrosine:2-oxoglutarate aminotransferase, EC 2.6.1.1, 2.6.1.5, 2.6.1.57
   2-Oxoglutarate + L-Tyrosine <=> L-Glutamate + p-hydroxyphenylpyruvate  (cytosol)
   Genes: PPA_RS12440 or (PPA_RS05810 and PPA_RS11985)
   KEGG R00734

2. 4-Hydroxyphenylpyruvate:oxygen oxidoreductase (hydroxylating,decarboxylating), EC 1.13.11.27
   O2 + p-hydroxyphenylpyruvate <=> CO2 + Homogentisate  (cytosol)
   Genes: PPA_RS01915
   KEGG R02521

3. Chorismate hydroxymutase, EC 5.4.4.2, 5.4.99.6
   Chorismate <=> Isochorismate  (cytosol)
   Genes: (PPA_RS04570 and PPA_RS09750) or (PPA_RS04570 and PPA_RS09750)
   KEGG R01717

4. 2-succinyl-5-enolpyruvyl-6-hydroxy-3-cyclohexene-1-carboxylate synthase, EC 2.2.1.9
   2-Oxoglutarate + H+ + Isochorismate => CO2 + 2-Succinyl-5-enolpyruvyl-6-hydroxy-3-cyclohexene-1-carboxylate  (cytosol)
   Genes: PPA_RS04565
   KEGG R08165

5. 2-succinyl-6-hydroxy-2,4-cyclohexadiene-1-carboxylate synthase, EC 4.2.99.20
   2-Succinyl-5-enolpyruvyl-6-hydroxy-3-cyclohexene-1-carboxylate => Pyruvate + SHCHC  (cytosol)
   KEGG R08166

6. (1R,6R)-6-hydroxy-2-succinylcyclohexa-2,4-diene-1-carboxylate hydrolyase (2-succinylbenzoate-forming), EC 4.2.1.113
   SHCHC => H2O + Succinylbenzoate  (cytosol)
   Genes: PPA_RS04560
   KEGG R04031

7. O-Succinylbenzoate:CoA ligase (AMP-forming), EC 6.2.1.26
   ATP + CoA + Succinylbenzoate => PPi + AMP + H+ + Succinylbenzoyl-CoA  (cytosol)
   Genes: PPA_RS04580
   KEGG R04030

8. O-Succinylbenzoyl-CoA 1,4-dihydroxy-2-naphthoate-lyase, EC 4.1.3.36
   Succinylbenzoyl-CoA => CoA + 1-4-Dihydroxy-2-naphthoate  (cytosol)
   Genes: PPA_RS04585
   KEGG R04150

9. 4-(2-carboxyphenyl)-4-oxobutanoyl-CoA dehydratase (cyclizing), EC 4.1.3.36
   H+ + Succinylbenzoyl-CoA => H2O + 1,4-Dihydroxy-2-naphthoyl-CoA  (cytosol)
   Genes: PPA_RS04585
   KEGG R07263

10. rxn03397_c0, EC 2.1.1.201
   S-Adenosyl-L-methionine + 2-Octaprenyl-6-methoxy-1,4-benzoquinone => S-Adenosyl-homocysteine + H+ + 2-Octaprenyl-3-methyl-6-methoxy-1,4-benzoquinone  (cytosol)
   KEGG R04990

11. 2-Octaprenyl-3-methyl-6-methoxy-1,4-benzoquinone ,NADPH2:oxygen oxidoreductase, EC 1.14.13.-
   NADPH + O2 + H+ + 2-Octaprenyl-3-methyl-6-methoxy-1,4-benzoquinone => H2O + NADP + 2-Octaprenyl-3-methyl-5-hydroxy-6-methoxy-1,4-benzoquinone  (cytosol)
   KEGG R06146

12. 3-demethylubiquinone-9 3-o-methyltransferase, EC 2.1.1.64
   S-Adenosyl-L-methionine + 2-Octaprenyl-3-methyl-5-hydroxy-6-methoxy-1,4-benzoquinone => S-Adenosyl-homocysteine + H+ + Ubiquinone-8  (cytosol)
   KEGG R05614

13. S-adenosyl-L-methionine:3-(all-trans-octaprenyl)benzene-1,2-diol 2-O-methyltransferase, EC 2.1.1.222
   S-Adenosyl-L-methionine + 2-Octaprenyl-6-hydroxyphenol => S-Adenosyl-homocysteine + H+ + 2-Octaprenyl-6-methoxyphenol  (cytosol)
   KEGG R04988

14. chorismate pyruvate-lyase (4-hydroxybenzoate-forming), EC 4.1.3.40
   Chorismate => Pyruvate + 4-Hydroxybenzoate  (cytosol)
   KEGG R01302

15. all-trans-octaprenyl-diphosphate:4-hydroxybenzoate 3-octaprenyltransferase, EC 2.5.1.-, 2.5.1.39
   4-Hydroxybenzoate + Farnesylfarnesylgeraniol => PPi + H+ + 3-Octaprenyl-4-hydroxybenzoate  (cytosol)
   KEGG R05615

16. 3-octaprenyl-4-hydroxybenzoate carboxy-lyase, EC 4.1.1.-
   H+ + 3-Octaprenyl-4-hydroxybenzoate => CO2 + 2-Octaprenylphenol  (cytosol)
   KEGG R04986

Genes: PPA_RS04585, PPA_RS12440, PPA_RS05810, PPA_RS11985, PPA_RS01915, PPA_RS04565, PPA_RS04580, PPA_RS04570, PPA_RS09750, PPA_RS04560

Subsystem: Ubiquinone and other terpenoid-quinone biosynthesis